One subsystem of modelPP_SOD (edkerk/pcSecYeastSpecies), a genome-scale metabolic model of Komagataella phaffii GS115: 3 reactions.
The model file names no subsystems; reactions are grouped by the subsystem or pathway that their identifiers have in BiGG, VMH, KEGG or MetaCyc, so a group may be only a fragment of its pathway.

1. 4-amino-5-hydroxymethyl-2-methylpyrimidine synthetase
   H+ + 5-amino-1-(5-phospho-D-ribosyl)imidazole → Phosphate + 4-Amino-5-hydroxymethyl-2-methylpyrimidine + Glycolaldehyde  (cytoplasm)

2. thiamin phosphatase, EC 3.1.3.2
   H2O + Thiamin monophosphate → Phosphate + Thiamine  (cytoplasm)

3. thiaminase, EC 3.5.99.2
   H2O + Thiamine → H+ + 4-Methyl-5-(2-hydroxyethyl)-thiazole + 4-Amino-5-hydroxymethyl-2-methylpyrimidine  (cytoplasm)

Subsystem: Thiamine metabolism